Cardiolipin Biosynthesis CL(i-12:0/i-13:0/i-15:0/18:0) (SMP0495846)

Organism: Mus musculus
Category: Metabolite Pathway / Metabolic

Summary
Cardiolipin (CL) is an important component of the inner mitochondrial membrane where it constitutes about 20% of the total lipid composition. It is essential for the optimal function of numerous enzymes that are involved in mitochondrial energy metabolism (Wikipedia). Cardiolipin biosynthesis occurs mainly in the mitochondria, but there also exists an alternative synthesis route for CDP-diacylglycerol that takes place in the endoplasmic reticulum. This second route may supplement this pathway. All membrane-localized enzymes are coloured dark green in the image. First, dihydroxyacetone phosphate (or glycerone phosphate) from glycolysis is used by the cytosolic enzyme glycerol-3-phosphate dehydrogenase [NAD(+)] to synthesize sn-glycerol 3-phosphate. Second, the mitochondrial outer membrane enzyme glycerol-3-phosphate acyltransferase esterifies an acyl-group to the sn-1 position of sn-glycerol 3-phosphate to form 1-acyl-sn-glycerol 3-phosphate (lysophosphatidic acid or LPA). Third, the enzyme 1-acyl-sn-glycerol-3-phosphate acyltransferase converts LPA into phosphatidic acid (PA or 1,2-diacyl-sn-glycerol 3-phosphate) by esterifying an acyl-group to the sn-2 position of the glycerol backbone. PA is then transferred to the inner mitochondrial membrane to continue cardiolipin synthesis. Fourth, magnesium-dependent phosphatidate cytidylyltransferase catalyzes the conversion of PA into CDP-diacylglycerol. Fifth, CDP-diacylglycerol--glycerol-3-phosphate 3-phosphatidyltransferase synthesizes phosphatidylglycerophosphate (PGP). Sixth, phosphatidylglycerophosphatase and protein-tyrosine phosphatase dephosphorylates PGP to form phosphatidylglycerol (PG). Last, cardiolipin synthase catalyzes the synthesis of cardiolipin by transferring a phosphatidyl group from a second CDP-diacylglycerol to PG. It requires a divalent metal cation cofactor.

Proteins
Glycerol-3-phosphate dehydrogenase [NAD(+)], cytoplasmic (Gpd1, P13707); Glycerol-3-phosphate dehydrogenase [NAD(+)], cytoplasmic (Gpd1, Q5DTS5); 1-Acyl-sn-glycerol-3-phosphate acyltransferase epsilon (Agpat5, Q9D1E8); 1-acyl-sn-glycerol-3-phosphate acyltransferase epsilon (Agpat5, Q8CGN6); Phosphatidate cytidylyltransferase 2 (Cds2, Q99L43); Phosphatidate cytidylyltransferase 2 (Cds2, Q6NSU1); CDP-diacylglycerol--glycerol-3-phosphate 3-phosphatidyltransferase, mitochondrial (Pgs1, Q8BHF7); CDP-diacylglycerol--glycerol-3-phosphate 3-phosphatidyltransferase, mitochondrial (Pgs1, Q8R4R7); Phosphatidylglycerophosphatase and protein-tyrosine phosphatase 1 (Ptpmt1, Q66GT5); Phosphatidylglycerophosphatase and protein-tyrosine phosphatase 1 (Ptpmt1, Q9D622); Glycerol-3-phosphate acyltransferase; Cardiolipin synthase

Genes in the diagram
Gpam, Crls1

Metabolites
CDP-DG(i-12:0/i-13:0); Coenzyme A; Cytidine monophosphate; Cytidine triphosphate; Dihydroxyacetone phosphate; Glycerol 3-phosphate; Hydrogen Ion; Isododecanoyl-CoA; Isotridecanoyl-CoA; LysoPA(i-12:0/0:0); NAD; NADH; PA(i-12:0/i-13:0); PG(16:0/16:0); PGP(i-12:0/i-13:0); Phosphate; Pyrophosphate; Water

Reactions among these elements
1. Dihydroxyacetone phosphate + NADH => Glycerol 3-phosphate + NAD; catalyst: Glycerol-3-phosphate dehydrogenase [NAD(+)], cytoplasmic (Gpd1)
2. Isododecanoyl-CoA + Glycerol 3-phosphate => Coenzyme A + LysoPA(i-12:0/0:0); catalyst: Glycerol-3-phosphate acyltransferase
3. LysoPA(i-12:0/0:0) + Isotridecanoyl-CoA => PA(i-12:0/i-13:0) + Coenzyme A; catalyst: 1-Acyl-sn-glycerol-3-phosphate acyltransferase epsilon
4. Cytidine triphosphate + PA(i-12:0/i-13:0) => Pyrophosphate + CDP-DG(i-12:0/i-13:0); catalyst: Phosphatidate cytidylyltransferase 2
5. CDP-DG(i-12:0/i-13:0) + Glycerol 3-phosphate => PGP(i-12:0/i-13:0) + Cytidine monophosphate; catalyst: CDP-diacylglycerol--glycerol-3-phosphate 3-phosphatidyltransferase, mitochondrial

References
PMID 3027100, PMID 3755721, PMID 3015943, PMID 1721057, PMID 16682971, PMID 16141072